Folate metabolism in Rhodococcus rhodochrous ATCC 21198
Subsystem of AGORA 1.03 Rhodococcus rhodochrous ATCC 21198, a genome-scale metabolic model of Rhodococcus rhodochrous ATCC 21198. It holds 24 reactions and 21 genes.

1. 4-amino-4-deoxychorismate synthase (ADCS), EC 2.6.1.85
   chorismate + L-glutamine => 4-amino-4-deoxychorismate + L-glutamate(1-)  (cytosol)
   Genes: (g.214743.CDS.4881 or g.214743.CDS.2879) or g.214743.CDS.2879 or g.214743.CDS.4881

2. 4-aminobenzoate synthase (ADCL), EC 4.1.3.38
   4-amino-4-deoxychorismate => 4-Aminobenzoate + H+ + pyruvate  (cytosol)
   Genes: g.214743.CDS.4502

3. dihydropteroate synthase (DHPS)
   2-Amino-4-hydroxy-6-hydroxymethyl-7,8-dihydropteridine + 4-Aminobenzoate => Dihydropteroate + H2O  (cytosol)
   Genes: g.214743.CDS.1842

4. dihydrofolate synthase (DHFS), EC 6.3.2.12, 6.3.2.17
   ATP + Dihydropteroate + L-glutamate(1-) => ADP + 7,8-Dihydrofolate + H+ + phosphate  (cytosol)
   Genes: g.214743.CDS.195 and g.214743.CDS.195

5. dihydrofolate reductase (DHFOR2)
   7,8-Dihydrofolate + NADP+ <=> Folate + NADPH  (cytosol)
   Genes: g.214743.CDS.953 or g.214743.CDS.3234 or g.214743.CDS.19 or g.214743.CDS.1539 or g.214743.CDS.1165 or g.214743.CDS.5062 or g.214743.CDS.1777

6. Dihydrofolate Reductase (DHFR), EC 1.5.1.3
   7,8-Dihydrofolate + H+ + NADPH <=> NADP+ + 5,6,7,8-Tetrahydrofolate  (cytosol)
   Genes: g.214743.CDS.5062 or g.214743.CDS.1165 or g.214743.CDS.1539 or g.214743.CDS.1777 or g.214743.CDS.953 or g.214743.CDS.19 or g.214743.CDS.3234

7. TetrahydrofolateL-glutamate gamma-ligase (ADP-forming) (FPGS_tm), EC 6.3.2.17
   ATP + L-glutamate(1-) + 5,6,7,8-Tetrahydrofolate => ADP + H+ + phosphate + Tetrahydrofolyl-[Glu](2)  (cytosol)
   Genes: g.214743.CDS.195 and g.214743.CDS.195

8. Glutamate formiminotransferase (EC 2.1.2.5) @ Glutamate formyltransferase (GLUFORT)
   5-Formiminotetrahydrofolate + L-glutamate(1-) <=> N-Formimidoyl-L-glutamate + H+ + 5,6,7,8-Tetrahydrofolate  (cytosol)
   Genes: g.214743.CDS.4827

9. Glycine Cleavage System (GLYCL), EC 1.4.4.2, 1.8.1.4, 2.1.2.10
   Glycine + NAD+ + 5,6,7,8-Tetrahydrofolate => CO2 + 5,10-Methylenetetrahydrofolate + NADH + Ammonium  (cytosol)
   Genes: g.214743.CDS.1009

10. methylenetetrahydrofolate reductase NADPH2 (METFR)
   5-Methyltetrahydrofolate + NADP+ <=> 2 H+ + 5,10-Methylenetetrahydrofolate + NADPH  (cytosol)
   Genes: g.214743.CDS.3069

11. Methylenetetrahydrofolate Dehydrogenase (NADP) (MTHFD), EC 1.5.1.5
   5,10-Methylenetetrahydrofolate + NADP+ <=> 5,10-Methenyltetrahydrofolate + NADPH  (cytosol)
   Genes: g.214743.CDS.5681 and g.214743.CDS.5681

12. aminomethyltransferase (FOMETR)
   5-formyltetrahydrofolate(2-) + H+ <=> H2O + 5,10-Methenyltetrahydrofolate  (cytosol)
   Genes: g.214743.CDS.1009

13. Methenyltetrahydrofolate Cyclohydrolase (MTHFC), EC 1.5.1.15, 3.5.4.9
   H2O + 5,10-Methenyltetrahydrofolate <=> 10-Formyltetrahydrofolate + H+  (cytosol)
   Genes: g.214743.CDS.5681 and g.214743.CDS.5681

14. Folylpolyglutamate Synthetase (10Fthf) (FPGS7)
   10-Formyltetrahydrofolate + ATP + 4 L-glutamate(1-) => 10-formyltetrahydrofolate-[Glu](5) + ADP + 3 H2O + H+ + phosphate  (cytosol)
   Genes: g.214743.CDS.195 and g.214743.CDS.195

15. formyltetrahydrofolate deformylase (FTHFD), EC 3.5.1.10
   10-Formyltetrahydrofolate + H2O => Formate + H+ + 5,6,7,8-Tetrahydrofolate  (cytosol)
   Genes: g.214743.CDS.6062

16. 5-Methyltetrahydrofolate:NAD+ Oxidoreductase / Ec:1.5.1.20 (r0792)
   5-Methyltetrahydrofolate + NAD+ <=> 2 H+ + 5,10-Methylenetetrahydrofolate + NADH  (cytosol)
   Genes: g.214743.CDS.3069

17. dihydropteroate synthase (FOLD3), EC 2.5.1.15
   2-Amino-4-hydroxy-6-hydroxymethyl-7,8-dihydropteridine diphosphate + 4-Aminobenzoate => Dihydropteroate + Diphosphate  (cytosol)
   Genes: g.214743.CDS.1842

18. dihydroneopterin aldolase (DHNPA)
   Dihydroneopterin => 2-Amino-4-hydroxy-6-hydroxymethyl-7,8-dihydropteridine + glycolaldehyde  (cytosol)
   Genes: g.214743.CDS.1847

19. 2-amino-4-hydroxy-6-hydroxymethyldihydropteridine diphosphokinase (HPPK)
   2-Amino-4-hydroxy-6-hydroxymethyl-7,8-dihydropteridine + ATP => 2-Amino-4-hydroxy-6-hydroxymethyl-7,8-dihydropteridine diphosphate + AMP + H+  (cytosol)
   Genes: g.214743.CDS.1922

20. 5-Formethyltetrahydrofolate Cyclo-Ligase (FTHFCL), EC 6.3.3.2
   5-formyltetrahydrofolate(2-) + ATP => ADP + 5,10-Methenyltetrahydrofolate + phosphate  (cytosol)
   Genes: g.214743.CDS.1298

21. GTP 7, 8-8, 9-Dihydrolase (r0120), EC 3.5.4.16
   GTP + H2O => Formamidopyrimidine nucleoside triphosphate  (cytosol)
   Genes: g.214743.CDS.1705

22. Formamidopyrimidine Nucleoside Triphosphate 7, 8-8, 9-Dihydrolase (r0775), EC 3.5.4.16
   Formamidopyrimidine nucleoside triphosphate + H2O => 2,5-Diaminopyrimidine nucleoside triphosphate + Formate + H+  (cytosol)
   Genes: g.214743.CDS.1705

23. GTP 7, 8-8, 9-Dihydrolase (r0777), EC 3.5.4.16
   2,5-Diaminopyrimidine nucleoside triphosphate => 2,5-Diamino-6-(5-triphosphoryl-3,4-trihydroxy-2-oxopentyl)- amino-4-oxopyrimidine  (cytosol)
   Genes: g.214743.CDS.1705

24. 2-Amino-4-Hydroxy-6- (Erythro-1, 2, 3-Trihydroxypropyl) Dihydropteridine Triphosphate 7, 8-8, 9-Dihydrolase (r0708), EC 3.5.4.16
   7,8-dihydroneopterin 3-triphosphate(4-) + H2O => 2,5-Diamino-6-(5-triphosphoryl-3,4-trihydroxy-2-oxopentyl)- amino-4-oxopyrimidine  (cytosol)
   Genes: g.214743.CDS.1705

Genes: g.214743.CDS.4502, g.214743.CDS.4881, g.214743.CDS.2879, g.214743.CDS.953, g.214743.CDS.3234, g.214743.CDS.19, g.214743.CDS.1539, g.214743.CDS.1165, g.214743.CDS.5062, g.214743.CDS.1777, g.214743.CDS.195, g.214743.CDS.1847, g.214743.CDS.1842, g.214743.CDS.1009, g.214743.CDS.1298, g.214743.CDS.6062, g.214743.CDS.4827, g.214743.CDS.1922, g.214743.CDS.3069, g.214743.CDS.5681, g.214743.CDS.1705